One subsystem of Path2Models BMID000000141703, a genome-scale metabolic model of Rickettsia prowazekii str. Katsinyian: 3 reactions and 3 genes.
The model assigns no subsystems; reactions are grouped by the KEGG pathway of their KEGG reaction, so a group may be only a fragment of its pathway. Arrows are two-way because the pipeline did not curate directions.

- 2 H(+) + 3 H2O + 3 NADP(+) + hydrogen selenide <=> 5 H(+) + selenous acid + 3 NADPH in the intracellular. Hydrogen selenide:NADP+ oxidoreductase (EC 1.8.1.2, 1.8.1.9), encoded by M9Y_02170 or M9Y_02485.
- diphosphate(3-) + AMP + Sem-tRNA(Met) <=> L-selenomethionine + ATP + tRNA(Met) in the intracellular. Selenomethionine:tRNAMet ligase (AMP-forming) (EC 6.1.1.10), encoded by M9Y_03285.
- 2 H2O + 2 NADP(+) + methylselenol <=> 2 H(+) + Methylselenic acid + 2 NADPH in the intracellular. methaneselenol:NADP+ oxidoreductase (EC 1.8.1.9), encoded by M9Y_02170 or M9Y_02485.

Subsystem: Selenocompound metabolism